# Propanoate metabolism - Corynebacterium sp. 22KM0430
KEGG pathway cork00640
Organism: Corynebacterium sp. 22KM0430
Genes are placed on KEGG's reference pathway by orthology. The organism may not use every step.
Only part of this genome's gene assignments is listed here.
Class: Metabolism > Carbohydrate metabolism

[Reactions]
  (2S,3R)-3-Hydroxybutane-1,2,3-tricarboxylate <=> Succinate. (2S,3R)-3-Hydroxybutane-1,2,3-tricarboxylate <=> Pyruvate + Succinate (R00409, EC 4.1.3.30). Catalysed by isocitrate/methylisocitrate lyase: aceA (OLX12_04270); methylisocitrate lyase: prpB (OLX12_02420).
  Enzyme N6-(dihydrolipoyl)lysine => Enzyme N6-(lipoyl)lysine. Enzyme N6-(dihydrolipoyl)lysine + NAD+ <=> Enzyme N6-(lipoyl)lysine + NADH + H+ (R07618, EC 1.8.1.4). Catalysed by dihydrolipoyl dehydrogenase: lpdA (OLX12_01150).
